One subsystem of Path2Models BMID000000141540, a genome-scale metabolic model of Moranella endobia (strain PCIT): 11 reactions and 15 genes.
The model assigns no subsystems; reactions are grouped by the KEGG pathway of their KEGG reaction, so a group may be only a fragment of its pathway. Arrows are two-way because the pipeline did not curate directions.

1. Succinate:CoA ligase (ADP-forming), EC 6.2.1.4, 6.2.1.5
   ADP + phosphate + succinyl-CoA(5-) <=> CoA + succinate(2-) + ATP  (intracellular)
   Genes: MEPCIT_087 or MEPCIT_088

2. succinyl-CoA:malate CoA-transferase, EC 2.8.3.-
   succinyl-CoA(5-) + (S)-malate <=> (S)-malyl-CoA + succinate(2-)  (intracellular)
   Genes: MEPCIT_087 or MEPCIT_088

3. acetyl-CoA:phosphate acetyltransferase, EC 2.3.1.8
   CoA + acetyl phosphate(2-) <=> acetyl-CoA(4-) + phosphate  (intracellular)
   Genes: MEPCIT_363 or MetaCyc_GHNJ_376_MONOMER

4. Acetyl-CoA:carbon-dioxide ligase (ADP-forming), EC 6.4.1.2
   H(+) + malonyl-CoA(5-) + ADP + phosphate <=> acetyl-CoA(4-) + ATP + bicarbonate  (intracellular)
   Genes: MEPCIT_139 or MEPCIT_236 or MEPCIT_237 or MEPCIT_338

5. pyruvate:ferredoxin 2-oxidoreductase (CoA-acetylating), EC 1.2.7.-, 1.2.7.1
   H(+) + CO(2) + reduced ferredoxin + acetyl-CoA(4-) <=> CoA + oxidized ferredoxin + pyruvate  (intracellular)
   Genes: MEPCIT_194 or MEPCIT_195 or MEPCIT_196 or MEPCIT_225

6. 2-oxoglutarate:ferredoxin oxidoreductase (decarboxylating), EC 1.2.7.3
   2 H(+) + CO(2) + 2 reduced ferredoxin + succinyl-CoA(5-) <=> CoA + 2 oxidized ferredoxin + 2-oxoglutarate  (intracellular)
   Genes: MEPCIT_196

7. ATP:pyruvate,water phosphotransferase, EC 2.7.9.2
   H2O + pyruvate + ATP <=> 2 H(+) + AMP + phosphoenolpyruvate + phosphate  (intracellular)
   Genes: MEPCIT_131

8. ATP:acetate phosphotransferase, EC 2.7.2.1, 2.7.2.15
   acetyl phosphate(2-) + ADP <=> acetate + ATP  (intracellular)
   Genes: MEPCIT_364 or MetaCyc_GHNJ_377_MONOMER

9. citrate hydro-lyase (cis-aconitate-forming), EC 4.2.1.3, 4.2.1.4
   H2O + cis-aconitate(3-) <=> citrate  (intracellular)

10. (S)-malate hydro-lyase (fumarate-forming), EC 4.2.1.2
   H2O + fumarate(2-) <=> (S)-malate  (intracellular)

11. (S)-malate:NAD+ oxidoreductase, EC 1.1.1.299, 1.1.1.37, 1.1.1.38
   H(+) + NADH(2-) + oxaloacetate <=> NAD(+) + (S)-malate  (intracellular)

Subsystem: Carbon fixation pathways in prokaryotes